One subsystem of AGORA2 Streptococcus pneumoniae GA08825, a genome-scale metabolic model of Streptococcus pneumoniae GA08825, version 2.01: 11 reactions and 9 genes.

reaction | equation | compartment | EC | gene rule | PMID
3,4-Dihydroxy-2-butanone-4-phosphate synthase | D-ribulose 5-phosphate(2-) => 3,4-dihydroxy-2-butanone 4-phosphate + Formate + proton | cytosol | 4.1.99.12 | 1069628.3.163_6.peg | -
riboflavin synthase | 4-(1-D-Ribitylamino)-5-aminouracil + 3,4-dihydroxy-2-butanone 4-phosphate => 6,7-Dimethyl-8-(1-D-ribityl)lumazine + 2 Water + hydrogenphosphate | cytosol | 2.5.1.9 | 1069628.3.162_8.peg | -
riboflavin synthase | 2 6,7-Dimethyl-8-(1-D-ribityl)lumazine => 4-(1-D-Ribitylamino)-5-aminouracil + Riboflavin | cytosol | 2.5.1.9 | 1069628.3.164_10.peg | -
Riboflavin Kinase | ATP + Riboflavin => ADP + FMN + proton | cytosol | 2.7.1.26 | 1069628.3.1073_19_17.peg | -
FMN Adenylyltransferase | ATP + FMN + proton => Flavin adenine dinucleotide oxidized + Diphosphate | cytosol | 2.7.7.2 | 1069628.3.1073_19_17.peg | -
diaminohydroxyphosphoribosylaminopryrimidine deaminase (25drapp) | 2,5-Diamino-6-(ribosylamino)-4-(3H)-pyrimidinone 5-phosphate + Water + proton => 5-Amino-6-(5-phosphoribosylamino)uracil + Ammonium | cytosol | 3.5.4.26 | 1069628.3.165_2_5.peg | -
5-amino-6-(5-phosphoribosylamino)uracil reductase | 5-Amino-6-(5-phosphoribosylamino)uracil + proton + Nicotinamide adenine dinucleotide phosphate - reduced => 5-Amino-6-(5-phosphoribitylamino)uracil + Nicotinamide adenine dinucleotide phosphate | cytosol | 1.1.1.193 | 1069628.3.165_2_5.peg | -
Ferroxidase | 4 Fe2+ + 4 proton + O2 => 4 Fe3+ + 2 Water | cytosol | 1.16.3.1 | CN82_RS10130 | -
GTP cyclohydrolase II | GTP + 3 Water => 2,5-Diamino-6-hydroxy-4-(5-phosphoribosylamino)-pyrimidine + Formate + 2 proton + Diphosphate | cytosol | 3.5.4.25 | 1069628.3.163_6.peg | -
diaminohydroxyphosphoribosylaminopyrimidine deaminase | 2,5-Diamino-6-hydroxy-4-(5-phosphoribosylamino)-pyrimidine + Water + proton => 5-Amino-6-(5-phosphoribosylamino)uracil + Ammonium | cytosol | 3.5.4.26 | CN82_RS04075 and CN82_RS04075 | -
GTP diphosphokinase | ATP + GTP => AMP + Guanosine 3-diphosphate 5-triphosphate + proton | cytosol | 2.7.6.5 | CN82_RS10460 or CN82_RS08255 | -

Genes: 1069628.3.165_2_5.peg, 1069628.3.163_6.peg, CN82_RS04075, CN82_RS10130, 1069628.3.1073_19_17.peg, CN82_RS10460, CN82_RS08255, 1069628.3.162_8.peg, 1069628.3.164_10.peg

Subsystem: Vitamin B2 metabolism